Path2Models BMID000000140439: beta-Alanine metabolism
Organism: Weeksella virosa (strain ATCC 43766 / DSM 16922 / JCM 21250 / NBRC 16016 / NCTC 11634 / CL345/78)
4 reactions and 6 genes.
The model assigns no subsystems; reactions are grouped by the KEGG pathway of their KEGG reaction, so a group may be only a fragment of its pathway. Arrows are two-way because the pipeline did not curate directions.

reaction | equation | compartment | EC | gene rule | PMID
4-aminobutanal:NAD+ 1-oxidoreductase | H2O + 4-ammoniobutanal + NAD(+) ⇌ 2 H(+) + NADH(2-) + 4-aminobutanoate | intracellular | 1.2.1.-, 1.2.1.19, 1.2.1.3 | Weevi_0196 or Weevi_R0033 | -
3-aminopropanal:NAD+ oxidoreductase | H2O + 3-ammoniopropanal + NAD(+) ⇌ 2 H(+) + NADH(2-) + beta-alanine zwitterion | intracellular | 1.2.1.-, 1.2.1.19, 1.2.1.3, 1.2.1.5, 1.2.1.8 | Weevi_0196 or Weevi_R0033 | -
(R)-Pantoate:beta-alanine ligase (AMP-forming) | H(+) + diphosphate(3-) + AMP + (R)-pantothenate ⇌ beta-alanine zwitterion + ATP + (R)-pantoate | intracellular | 6.3.2.1 | Weevi_0982 or MetaCyc_GHXX_1018_MONOMER | -
L-aspartate 1-carboxy-lyase (beta-alanine-forming) | H(+) + L-aspartate(1-) ⇌ CO(2) + beta-alanine zwitterion | intracellular | 4.1.1.11, 4.1.1.15 | Weevi_0983 or MetaCyc_GHXX_1019_MONOMER | -